Glycine, serine and threonine metabolism in Fusobacterium nucleatum subsp. animalis (metagenomic species pangenome msp_0610)
Subsystem of Gut microbiome atlas model msp_0610, a genome-scale metabolic model of Fusobacterium nucleatum subsp. animalis (metagenomic species pangenome msp_0610). It holds 17 reactions.
The model file names no subsystems; reactions are grouped by the subsystem or pathway that their identifiers have in BiGG, VMH, KEGG or MetaCyc, so a group may be only a fragment of its pathway.

1. L-serine ammonia-lyase (rxn00165), EC 4.2.1.13, 4.3.1.15, 4.3.1.17, 4.3.1.19
   L-Serine => NH3 + Pyruvate  (cytosol)

2. L-Serine:pyruvate aminotransferase (rxn00422), EC 2.6.1.51
   Pyruvate + L-Serine <=> L-Alanine + Hydroxypyruvate  (cytosol)

3. L-Serine:glyoxylate aminotransferase (rxn00424), EC 2.6.1.45
   Glyoxalate + L-Serine <=> Glycine + Hydroxypyruvate  (cytosol)

4. Glycine:2-oxoglutarate aminotransferase (rxn00275), EC 2.6.1.4
   2-Oxoglutarate + Glycine <=> L-Glutamate + Glyoxalate  (cytosol)

5. 3-Phosphoserine:2-oxoglutarate aminotransferase (rxn02914), EC 2.6.1.52
   2-Oxoglutarate + phosphoserine <=> L-Glutamate + 3-Phosphonooxypyruvate  (cytosol)

6. 3-Phospho-D-glycerate:NAD+ 2-oxidoreductase (rxn01101), EC 1.1.1.95
   NADH + H+ + 3-Phosphonooxypyruvate => NAD + 3-Phosphoglycerate  (cytosol)

7. L-Threonine acetaldehyde-lyase (rxn00541), EC 4.1.2.5
   Glycine + Acetaldehyde => L-Threonine  (cytosol)

8. L-threonine ammonia-lyase (rxn00737), EC 4.3.1.19
   L-Threonine => NH3 + 2-Oxobutyrate  (cytosol)

9. ATP:L-aspartate 4-phosphotransferase (rxn00337), EC 2.7.2.4
   ATP + L-Aspartate + H+ <=> ADP + 4-Phospho-L-aspartate  (cytosol)

10. L-Aspartate-4-semialdehyde:NADP+ oxidoreductase (phosphorylating) (rxn01643), EC 1.2.1.11
   NADP + Phosphate + L-Aspartate4-semialdehyde <=> NADPH + 4-Phospho-L-aspartate  (cytosol)

11. Sarcosine:oxygen oxidoreductase (demethylating) (rxn00433), EC 1.5.3.1
   H2O + O2 + Sarcosine => H2O2 + Glycine + Formaldehyde  (cytosol)

12. ATP:L-homoserine O-phosphotransferase (rxn01300), EC 2.7.1.39
   ATP + L-Homoserine => ADP + O-Phospho-L-homoserine  (cytosol)

13. O-Phospho-L-homoserine phospho-lyase (adding water) (rxn01069), EC 4.2.3.1, 4.2.99.2
   H2O + O-Phospho-L-homoserine => Phosphate + H+ + L-Threonine  (cytosol)

14. L-Serine hydro-lyase (adding indoleglycerol-phosphate) (rxn01964), EC 4.2.1.20
   L-Serine + Indoleglycerol phosphate => H2O + L-Tryptophan + Glyceraldehyde3-phosphate  (cytosol)

15. L-Allothreonine acetaldehyde-lyase (rxn04142), EC 4.1.2.5
   L-Allothreonine => Glycine + Acetaldehyde  (cytosol)

16. CDPdiacylglycerol:L-serine 3-O-phosphatidyltransferase (rxn06044), EC 2.7.8.8
   L-Serine + CDP-diacylglycerol => CMP + H+ + ps_BS  (cytosol)

17. dihydrolipoylprotein:NAD+ oxidoreductase (rxn06493), EC 1.8.1.4
   NAD + Dihydrolipolprotein <=> NADH + H+ + Lipoylprotein  (cytosol)